Fatty acid synthesis in Bacillus mycoides CER057
Subsystem of AGORA2 Bacillus mycoides CER057, a genome-scale metabolic model of Bacillus mycoides CER057, version 2.01. It holds 127 reactions and 35 genes.

1. 2-methylpropionyl-ACPmalonyl-[acyl-carrier-protein] C-acyltransferase (decarboxylating), EC 2.3.1.41
   2-methylpropionyl-ACP,isobutyryl-ACP + H+ + Malonyl-[acyl-carrier protein] => 4-methyl-3-oxo-pentanoyl-ACP + acyl carrier protein + CO2  (cytosol)
   Genes: (IEW_RS05100 or IEW_RS08635) and IEW_RS05105

2. 4-methyl-3-oxo-pentanoyl-ACPNADP+ oxidoreductase, EC 1.1.1.100
   4-methyl-3-oxo-pentanoyl-ACP + H+ + NADPH <=> 4-methyl-3-hydroxy-pentanoyl-ACP + NADP+  (cytosol)
   Genes: IEW_RS18135 or IEW_RS16355 or IEW_RS18970 or IEW_RS00470 or IEW_RS08790 or IEW_RS11775 or IEW_RS21875

3. 3-methylbutanoyl-ACPmalonyl-[acyl-carrier-protein] C-acyltransferase (decarboxylating), EC 2.3.1.41
   3-methylbutanoyl-ACP,isovaleryl-ACP + H+ + Malonyl-[acyl-carrier protein] => 5-methyl-3-oxo-hexanoyl-ACP + acyl carrier protein + CO2  (cytosol)
   Genes: (IEW_RS05100 or IEW_RS08635) and IEW_RS05105

4. 5-methyl-3-oxo-hexanoyl-ACPNADP+ oxidoreductase, EC 1.1.1.100
   5-methyl-3-oxo-hexanoyl-ACP + H+ + NADPH <=> 5-methyl-3-hydroxy-hexanoyl-ACP + NADP+  (cytosol)
   Genes: IEW_RS16355 or IEW_RS18135 or IEW_RS21875 or IEW_RS11775 or IEW_RS08790 or IEW_RS00470 or IEW_RS18970

5. 5-methyl-3-hydroxy-hexanoyl-ACP hydro-lyase, EC 4.2.1.59
   5-methyl-3-hydroxy-hexanoyl-ACP => 5-methyl-trans-hex-2-enoyl-ACP + H2O  (cytosol)

6. 5-methyl-trans-hex-2-enoyl-ACPNAD+ oxidoreductase (A-specific), EC 1.3.1.9
   5-methyl-trans-hex-2-enoyl-ACP + H+ + NADH => 5-methyl-hexanoyl-ACP + NAD+  (cytosol)
   Genes: IEW_RS05320

7. 5-methyl-hexanoyl-ACPmalonyl-[acyl-carrier-protein] C-acyltransferase (decarboxylating), EC 2.3.1.41
   5-methyl-hexanoyl-ACP + H+ + Malonyl-[acyl-carrier protein] => 7-methyl-3-oxo-octanoyl-ACP + acyl carrier protein + CO2  (cytosol)
   Genes: (IEW_RS05100 or IEW_RS08635) and IEW_RS05105

8. 7-methyl-3-oxo-octanoyl-ACPNADP+ oxidoreductase, EC 1.1.1.100
   7-methyl-3-oxo-octanoyl-ACP + H+ + NADPH <=> 7-methyl-3-hydroxy-octanoyl-ACP + NADP+  (cytosol)
   Genes: IEW_RS11775 or IEW_RS21875 or IEW_RS08790 or IEW_RS00470 or IEW_RS18970 or IEW_RS18135 or IEW_RS16355

9. 7-methyl-3-hydroxy-octanoyl-ACP hydro-lyase, EC 4.2.1.59
   7-methyl-3-hydroxy-octanoyl-ACP => 7-methyl-trans-oct-2-enoyl-ACP + H2O  (cytosol)

10. 7-methyl-trans-oct-2-enoyl-ACPNAD+ oxidoreductase (A-specific), EC 1.3.1.9
   7-methyl-trans-oct-2-enoyl-ACP + H+ + NADH => 7-methyl-octanoyl-ACP + NAD+  (cytosol)
   Genes: IEW_RS05320

11. 7-methyl-octanoyl-ACPmalonyl-[acyl-carrier-protein] C-acyltransferase (decarboxylating), EC 2.3.1.41
   7-methyl-octanoyl-ACP + H+ + Malonyl-[acyl-carrier protein] => 9-methyl-3-oxo-decanoyl-ACP + acyl carrier protein + CO2  (cytosol)
   Genes: IEW_RS05105 and (IEW_RS05100 or IEW_RS08635)

12. 9-methyl-3-oxo-decanoyl-ACPNADP+ oxidoreductase, EC 1.1.1.100
   9-methyl-3-oxo-decanoyl-ACP + H+ + NADPH <=> 9-methyl-3-hydroxy-decanoyl-ACP + NADP+  (cytosol)
   Genes: IEW_RS18970 or IEW_RS00470 or IEW_RS08790 or IEW_RS11775 or IEW_RS21875 or IEW_RS16355 or IEW_RS18135

13. 9-methyl-3-hydroxy-decanoyl-ACP hydro-lyase, EC 4.2.1.59
   9-methyl-3-hydroxy-decanoyl-ACP => 9-methyl-trans-dec-2-enoyl-ACP + H2O  (cytosol)

14. 9-methyl-trans-dec-2-enoyl-ACPNAD+ oxidoreductase (A-specific), EC 1.3.1.9
   9-methyl-trans-dec-2-enoyl-ACP + H+ + NADH => 9-methyl-decanoyl-ACP + NAD+  (cytosol)
   Genes: IEW_RS05320

15. 9-methyl-decanoyl-ACPmalonyl-[acyl-carrier-protein] C-acyltransferase (decarboxylating), EC 2.3.1.41
   9-methyl-decanoyl-ACP + H+ + Malonyl-[acyl-carrier protein] => 11-methyl-3-oxo-dodecanoyl-ACP + acyl carrier protein + CO2  (cytosol)
   Genes: IEW_RS05105 and (IEW_RS05100 or IEW_RS08635)

16. 11-methyl-3-oxo-dodecanoyl-ACPNADP+ oxidoreductase, EC 1.1.1.100
   11-methyl-3-oxo-dodecanoyl-ACP + H+ + NADPH <=> 11-methyl-3-hydroxy-dodecanoyl-ACP + NADP+  (cytosol)
   Genes: IEW_RS18970 or IEW_RS00470 or IEW_RS08790 or IEW_RS21875 or IEW_RS11775 or IEW_RS18135 or IEW_RS16355

17. 11-methyl-3-hydroxy-dodecanoyl-ACP hydro-lyase, EC 4.2.1.59
   11-methyl-3-hydroxy-dodecanoyl-ACP => 11-methyl-trans-dodec-2-enoyl-ACP + H2O  (cytosol)

18. 11-methyl-trans-dodec-2-enoyl-ACPNAD+ oxidoreductase (A-specific), EC 1.3.1.9
   11-methyl-trans-dodec-2-enoyl-ACP + H+ + NADH => 11-methyl-dodecanoyl-ACP + NAD+  (cytosol)
   Genes: IEW_RS05320

19. 11-methyl-dodecanoyl-ACPmalonyl-[acyl-carrier-protein] C-acyltransferase (decarboxylating), EC 2.3.1.41
   11-methyl-dodecanoyl-ACP + H+ + Malonyl-[acyl-carrier protein] => 13-methyl-3-oxo-tetra-decanoyl-ACP + acyl carrier protein + CO2  (cytosol)
   Genes: IEW_RS05105 and (IEW_RS05100 or IEW_RS08635)

20. 13-methyl-3-oxo-tetra-decanoyl-ACPNADP+ oxidoreductase, EC 1.1.1.100
   13-methyl-3-oxo-tetra-decanoyl-ACP + H+ + NADPH <=> 13-methyl-3-hydroxy-tetra-decanoyl-ACP + NADP+  (cytosol)
   Genes: IEW_RS00470 or IEW_RS18970 or IEW_RS21875 or IEW_RS11775 or IEW_RS08790 or IEW_RS16355 or IEW_RS18135

21. 13-methyl-3-hydroxy-tetra-decanoyl-ACP hydro-lyase, EC 4.2.1.59
   13-methyl-3-hydroxy-tetra-decanoyl-ACP => 13-methyl-trans-tetra-dec-2-enoyl-ACP + H2O  (cytosol)

22. 13-methyl-trans-tetra-dec-2-enoyl-ACPNAD+ oxidoreductase (A-specific), EC 1.3.1.9
   13-methyl-trans-tetra-dec-2-enoyl-ACP + H+ + NADH => 13-methyl-tetra-decanoyl-ACP + NAD+  (cytosol)
   Genes: IEW_RS05320

23. 13-methyl-tetra-decanoyl-ACPmalonyl-[acyl-carrier-protein] C-acyltransferase (decarboxylating), EC 2.3.1.41
   13-methyl-tetra-decanoyl-ACP + H+ + Malonyl-[acyl-carrier protein] => 15-methyl-3-oxo-hexa-decanoyl-ACP + acyl carrier protein + CO2  (cytosol)
   Genes: (IEW_RS08635 or IEW_RS05100) and IEW_RS05105

24. 15-methyl-3-oxo-hexa-decanoyl-ACPNADP+ oxidoreductase, EC 1.1.1.100
   15-methyl-3-oxo-hexa-decanoyl-ACP + H+ + NADPH <=> 15-methyl-3-hydroxy-hexa-decanoyl-ACP + NADP+  (cytosol)
   Genes: IEW_RS08790 or IEW_RS21875 or IEW_RS11775 or IEW_RS18970 or IEW_RS00470 or IEW_RS18135 or IEW_RS16355

25. 15-methyl-3-hydroxy-hexa-decanoyl-ACP hydro-lyase, EC 4.2.1.59
   15-methyl-3-hydroxy-hexa-decanoyl-ACP => 15-methyl-trans-hexa-dec-2-enoyl-ACP + H2O  (cytosol)

26. 15-methyl-trans-hexa-dec-2-enoyl-ACPNAD+ oxidoreductase (A-specific), EC 1.3.1.9
   15-methyl-trans-hexa-dec-2-enoyl-ACP + H+ + NADH => 15-methyl-hexa-decanoyl-ACP + NAD+  (cytosol)
   Genes: IEW_RS05320

27. 4-methyl-3-oxo-hexanoyl-ACPmalonyl-[acyl-carrier-protein] C-acyltransferase (decarboxylating), EC 2.3.1.41
   2-methylbutanoyl-ACP,2-methylbutyryl-ACP + H+ + Malonyl-[acyl-carrier protein] => 4-methyl-3-oxo-hexanoyl-ACP + acyl carrier protein + CO2  (cytosol)
   Genes: IEW_RS05105 and (IEW_RS05100 or IEW_RS08635)

28. 4-methyl-3-oxo-hexanoyl-ACPNADP+ oxidoreductase, EC 1.1.1.100
   4-methyl-3-oxo-hexanoyl-ACP + H+ + NADPH <=> 4-methyl-3-hydroxy-hexanoyl-ACP + NADP+  (cytosol)
   Genes: IEW_RS00470 or IEW_RS18970 or IEW_RS11775 or IEW_RS21875 or IEW_RS08790 or IEW_RS18135 or IEW_RS16355

29. 4-methyl-3-hydroxy-hexanoyl-ACP hydro-lyase, EC 4.2.1.59
   4-methyl-3-hydroxy-hexanoyl-ACP => 4-methyl-trans-hex-2-enoyl-ACP + H2O  (cytosol)

30. 4-methyl-trans-hex-2-enoyl-ACPNAD+ oxidoreductase (A-specific), EC 1.3.1.9
   4-methyl-trans-hex-2-enoyl-ACP + H+ + NADH => 4-methyl-hexanoyl-ACP + NAD+  (cytosol)
   Genes: IEW_RS05320

31. 4-methyl-hexanoyl-ACPmalonyl-[acyl-carrier-protein] C-acyltransferase (decarboxylating), EC 2.3.1.41
   4-methyl-hexanoyl-ACP + H+ + Malonyl-[acyl-carrier protein] => 6-methyl-3-oxo-octanoyl-ACP + acyl carrier protein + CO2  (cytosol)
   Genes: IEW_RS05105 and (IEW_RS05100 or IEW_RS08635)

32. 6-methyl-3-oxo-octanoyl-ACPNADP+ oxidoreductase, EC 1.1.1.100
   6-methyl-3-oxo-octanoyl-ACP + H+ + NADPH <=> 6-methyl-3-hydroxy-octanoyl-ACP + NADP+  (cytosol)
   Genes: IEW_RS08790 or IEW_RS21875 or IEW_RS11775 or IEW_RS18970 or IEW_RS00470 or IEW_RS16355 or IEW_RS18135

33. 6-methyl-3-hydroxy-octanoyl-ACP hydro-lyase, EC 4.2.1.59
   6-methyl-3-hydroxy-octanoyl-ACP => 6-methyl-trans-oct-2-enoyl-ACP + H2O  (cytosol)

34. 6-methyl-trans-oct-2-enoyl-ACPNAD+ oxidoreductase (A-specific), EC 1.3.1.9
   6-methyl-trans-oct-2-enoyl-ACP + H+ + NADH => 6-methyl-octanoyl-ACP + NAD+  (cytosol)
   Genes: IEW_RS05320

35. 6-methyl-octanoyl-ACPmalonyl-[acyl-carrier-protein] C-acyltransferase (decarboxylating), EC 2.3.1.41
   6-methyl-octanoyl-ACP + H+ + Malonyl-[acyl-carrier protein] => 8-methyl-3-oxo-decanoyl-ACP + acyl carrier protein + CO2  (cytosol)
   Genes: (IEW_RS05100 or IEW_RS08635) and IEW_RS05105

36. 8-methyl-3-oxo-decanoyl-ACPNADP+ oxidoreductase, EC 1.1.1.100
   8-methyl-3-oxo-decanoyl-ACP + H+ + NADPH <=> 8-methyl-3-hydroxy-decanoyl-ACP + NADP+  (cytosol)
   Genes: IEW_RS08790 or IEW_RS11775 or IEW_RS21875 or IEW_RS18970 or IEW_RS00470 or IEW_RS16355 or IEW_RS18135

37. 8-methyl-3-hydroxy-decanoyl-ACP hydro-lyase, EC 4.2.1.59
   8-methyl-3-hydroxy-decanoyl-ACP => 8-methyl-trans-dec-2-enoyl-ACP + H2O  (cytosol)

38. 8-methyl-trans-dec-2-enoyl-ACPNAD+ oxidoreductase (A-specific), EC 1.3.1.9
   8-methyl-trans-dec-2-enoyl-ACP + H+ + NADH => 8-methyl-decanoyl-ACP + NAD+  (cytosol)
   Genes: IEW_RS05320

39. 8-methyl-decanoyl-ACPmalonyl-[acyl-carrier-protein] C-acyltransferase (decarboxylating), EC 2.3.1.41
   8-methyl-decanoyl-ACP + H+ + Malonyl-[acyl-carrier protein] => 10-methyl-3-oxo-dodecanoyl-ACP + acyl carrier protein + CO2  (cytosol)
   Genes: IEW_RS05105 and (IEW_RS08635 or IEW_RS05100)

40. 10-methyl-3-oxo-dodecanoyl-ACPNADP+ oxidoreductase, EC 1.1.1.100
   10-methyl-3-oxo-dodecanoyl-ACP + H+ + NADPH <=> 10-methyl-3-hydroxy-dodecanoyl-ACP + NADP+  (cytosol)
   Genes: IEW_RS21875 or IEW_RS11775 or IEW_RS08790 or IEW_RS00470 or IEW_RS18970 or IEW_RS18135 or IEW_RS16355

41. 10-methyl-3-hydroxy-dodecanoyl-ACP hydro-lyase, EC 4.2.1.59
   10-methyl-3-hydroxy-dodecanoyl-ACP => 10-methyl-trans-dodec-2-enoyl-ACP + H2O  (cytosol)

42. 10-methyl-trans-dodec-2-enoyl-ACPNAD+ oxidoreductase (A-specific), EC 1.3.1.9
   10-methyl-trans-dodec-2-enoyl-ACP + H+ + NADH => 10-methyl-dodecanoyl-ACP + NAD+  (cytosol)
   Genes: IEW_RS05320

43. 10-methyl-dodecanoyl-ACPmalonyl-[acyl-carrier-protein] C-acyltransferase (decarboxylating), EC 2.3.1.41
   10-methyl-dodecanoyl-ACP + H+ + Malonyl-[acyl-carrier protein] => 12-methyl-3-oxo-tetra-decanoyl-ACP + acyl carrier protein + CO2  (cytosol)
   Genes: IEW_RS05105 and (IEW_RS05100 or IEW_RS08635)

44. 12-methyl-3-oxo-tetra-decanoyl-ACPNADP+ oxidoreductase, EC 1.1.1.100
   12-methyl-3-oxo-tetra-decanoyl-ACP + H+ + NADPH <=> 12-methyl-3-hydroxy-tetra-decanoyl-ACP + NADP+  (cytosol)
   Genes: IEW_RS11775 or IEW_RS21875 or IEW_RS08790 or IEW_RS00470 or IEW_RS18970 or IEW_RS16355 or IEW_RS18135

45. 12-methyl-3-hydroxy-tetra-decanoyl-ACP hydro-lyase, EC 4.2.1.59
   12-methyl-3-hydroxy-tetra-decanoyl-ACP => 12-methyl-trans-tetra-dec-2-enoyl-ACP + H2O  (cytosol)

46. 12-methyl-trans-tetra-dec-2-enoyl-ACPNAD+ oxidoreductase (A-specific), EC 1.3.1.9
   12-methyl-trans-tetra-dec-2-enoyl-ACP + H+ + NADH => 12-methyl-tetra-decanoyl-ACP + NAD+  (cytosol)
   Genes: IEW_RS05320

47. 12-methyl-tetra-decanoyl-ACPmalonyl-[acyl-carrier-protein] C-acyltransferase (decarboxylating), EC 2.3.1.41
   12-methyl-tetra-decanoyl-ACP + H+ + Malonyl-[acyl-carrier protein] => 14-methyl-3-oxo-hexa-decanoyl-ACP + acyl carrier protein + CO2  (cytosol)
   Genes: (IEW_RS08635 or IEW_RS05100) and IEW_RS05105

48. 14-methyl-3-oxo-hexa-decanoyl-ACPNADP+ oxidoreductase, EC 1.1.1.100
   14-methyl-3-oxo-hexa-decanoyl-ACP + H+ + NADPH <=> 14-methyl-3-hydroxy-hexa-decanoyl-ACP + NADP+  (cytosol)
   Genes: IEW_RS16355 or IEW_RS18135 or IEW_RS21875 or IEW_RS11775 or IEW_RS08790 or IEW_RS00470 or IEW_RS18970

49. 14-methyl-3-hydroxy-hexa-decanoyl-ACP hydro-lyase, EC 4.2.1.59
   14-methyl-3-hydroxy-hexa-decanoyl-ACP => 14-methyl-trans-hexa-dec-2-enoyl-ACP + H2O  (cytosol)

50. 14-methyl-trans-hexa-dec-2-enoyl-ACPNAD+ oxidoreductase (A-specific), EC 1.3.1.9
   14-methyl-trans-hexa-dec-2-enoyl-ACP + H+ + NADH => 14-methyl-hexa-decanoyl-ACP + NAD+  (cytosol)
   Genes: IEW_RS05320

51. 10-methyl-trans-undec-2-enoyl-ACPNAD+ oxidoreductase (A-specific), EC 1.3.1.9
   10-methyl-trans-undec-2-enoyl-ACP + H+ + NADH => 10-methyl-undecanoyl-ACP + NAD+  (cytosol)
   Genes: IEW_RS05320

52. 10-methyl-undecanoyl-ACPmalonyl-[acyl-carrier-protein] C-acyltransferase (decarboxylating), EC 2.3.1.41
   10-methyl-undecanoyl-ACP + H+ + Malonyl-[acyl-carrier protein] => 12-methyl-3-oxo-tridecanoyl-ACP + acyl carrier protein + CO2  (cytosol)
   Genes: IEW_RS05105 and (IEW_RS08635 or IEW_RS05100)

53. 12-methyl-3-oxo-tridecanoyl-ACPNADP+ oxidoreductase, EC 1.1.1.100
   12-methyl-3-oxo-tridecanoyl-ACP + H+ + NADPH <=> 12-methyl-3-hydroxy-tridecanoyl-ACP + NADP+  (cytosol)
   Genes: IEW_RS00470 or IEW_RS18970 or IEW_RS11775 or IEW_RS21875 or IEW_RS08790 or IEW_RS18135 or IEW_RS16355

54. 12-methyl-trans-tridec-2-enoyl-ACPNAD+ oxidoreductase (A-specific), EC 1.3.1.9
   12-methyl-trans-tridec-2-enoyl-ACP + H+ + NADH => 12-methyl-tridecanoyl-ACP + NAD+  (cytosol)
   Genes: IEW_RS05320

55. 12-methyl-tridecanoyl-ACPmalonyl-[acyl-carrier-protein] C-acyltransferase (decarboxylating), EC 2.3.1.41
   12-methyl-tridecanoyl-ACP + H+ + Malonyl-[acyl-carrier protein] => 14-methyl-3-oxo-pentadecanoyl-ACP + acyl carrier protein + CO2  (cytosol)
   Genes: (IEW_RS08635 or IEW_RS05100) and IEW_RS05105

56. 14-methyl-3-oxo-pentadecanoyl-ACPNADP+ oxidoreductase, EC 1.1.1.100
   14-methyl-3-oxo-pentadecanoyl-ACP + H+ + NADPH <=> 14-methyl-3-hydroxy-pentadecanoyl-ACP + NADP+  (cytosol)
   Genes: IEW_RS18135 or IEW_RS16355 or IEW_RS21875 or IEW_RS11775 or IEW_RS08790 or IEW_RS00470 or IEW_RS18970

57. 14-methyl-trans-pentadec-2-enoyl-ACPNAD+ oxidoreductase (A-specific), EC 1.3.1.9
   14-methyl-trans-pentadec-2-enoyl-ACP + H+ + NADH => 14-methyl-pentadecanoyl-ACP + NAD+  (cytosol)
   Genes: IEW_RS05320

58. 4-methyl-trans-pent-2-enoyl-ACPNAD+ oxidoreductase (A-specific), EC 1.3.1.9
   4-methyl-trans-pent-2-enoyl-ACP + H+ + NADH => 4-methyl-pentanoyl-ACP + NAD+  (cytosol)
   Genes: IEW_RS05320

59. 4-methyl-pentanoyl-ACPmalonyl-[acyl-carrier-protein] C-acyltransferase (decarboxylating), EC 2.3.1.41
   4-methyl-pentanoyl-ACP + H+ + Malonyl-[acyl-carrier protein] => 6-methyl-3-oxo-heptanoyl-ACP + acyl carrier protein + CO2  (cytosol)
   Genes: IEW_RS05105 and (IEW_RS08635 or IEW_RS05100)

60. 6-methyl-3-oxo-heptanoyl-ACPNADP+ oxidoreductase, EC 1.1.1.100
   6-methyl-3-oxo-heptanoyl-ACP + H+ + NADPH <=> 6-methyl-3-hydroxy-heptanoyl-ACP + NADP+  (cytosol)
   Genes: IEW_RS18970 or IEW_RS00470 or IEW_RS08790 or IEW_RS11775 or IEW_RS21875 or IEW_RS18135 or IEW_RS16355

61. 6-methyl-trans-hept-2-enoyl-ACPNAD+ oxidoreductase (A-specific), EC 1.3.1.9
   6-methyl-trans-hept-2-enoyl-ACP + H+ + NADH => 6-methyl-heptanoyl-ACP + NAD+  (cytosol)
   Genes: IEW_RS05320

62. 6-methyl-heptanoyl-ACPmalonyl-[acyl-carrier-protein] C-acyltransferase (decarboxylating), EC 2.3.1.41
   6-methyl-heptanoyl-ACP + H+ + Malonyl-[acyl-carrier protein] => 8-methyl-3-oxo-nonanoyl-ACP + acyl carrier protein + CO2  (cytosol)
   Genes: (IEW_RS05100 or IEW_RS08635) and IEW_RS05105

63. 8-methyl-3-oxo-nonanoyl-ACPNADP+ oxidoreductase, EC 1.1.1.100
   8-methyl-3-oxo-nonanoyl-ACP + H+ + NADPH <=> 8-methyl-3-hydroxy-nonanoyl-ACP + NADP+  (cytosol)
   Genes: IEW_RS08790 or IEW_RS21875 or IEW_RS11775 or IEW_RS18970 or IEW_RS00470 or IEW_RS16355 or IEW_RS18135

64. 8-methyl-trans-non-2-enoyl-ACPNAD+ oxidoreductase (A-specific), EC 1.3.1.9
   8-methyl-trans-non-2-enoyl-ACP + H+ + NADH => 8-methyl-nonanoyl-ACP + NAD+  (cytosol)
   Genes: IEW_RS05320

65. 8-methyl-nonanoyl-ACPmalonyl-[acyl-carrier-protein] C-acyltransferase (decarboxylating), EC 2.3.1.41
   8-methyl-nonanoyl-ACP + H+ + Malonyl-[acyl-carrier protein] => 10-methyl-3-oxo-undecanoyl-ACP + acyl carrier protein + CO2  (cytosol)
   Genes: (IEW_RS05100 or IEW_RS08635) and IEW_RS05105

66. 10-methyl-3-oxo-undecanoyl-ACPNADP+ oxidoreductase, EC 1.1.1.100
   10-methyl-3-oxo-undecanoyl-ACP + H+ + NADPH <=> 10-methyl-3-hydroxy-undecanoyl-ACP + NADP+  (cytosol)
   Genes: IEW_RS18970 or IEW_RS00470 or IEW_RS08790 or IEW_RS11775 or IEW_RS21875 or IEW_RS18135 or IEW_RS16355

67. 3-hydroxyacyl-CoA dehydratase (3-hydroxyisobutyryl-CoA), EC 4.2.1.17
   2-Methylprop-2-enoyl-CoA + H2O => (S)-3-Hydroxyisobutyryl-CoA  (cytosol)
   Genes: WP_002010905.1 or IEW_RS21390 or WP_002088868.1 or WP_002012316.1 or WP_002129189.1 or WP_002015489.1

68. 3-hydroxyacyl-CoA ((R)-3-hydroxybutanoyl-CoA), EC 4.2.1.55
   (R)-3-hydroxybutanoyl-CoA(4-) <=> crotonoyl-CoA(4-) + H2O  (cytosol)
   Genes: IEW_RS03825 or WP_002017012.1 or WP_001067911.1 or IEW_RS05880

69. 3-hydroxyacyl-CoA dehydratase (3-hydroxybutanoyl-CoA), EC 4.2.1.17
   (S)-3-hydroxybutanoyl-CoA(4-) <=> crotonoyl-CoA(4-) + H2O  (cytosol)
   Genes: WP_002010905.1 or WP_002088868.1 or IEW_RS21390 or WP_002012316.1 or WP_002129189.1 or WP_002015489.1

70. 2-Methylprop-2-enoyl-CoA (2-Methylbut-2-enoyl-CoA), EC 4.2.1.17
   2-methylcrotonoyl-CoA(4-) + H2O <=> (2S,3S)-3-hydroxy-2-methylbutanoyl-CoA(4-)  (cytosol)
   Genes: (WP_002015489.1 or WP_002129189.1 or WP_002012316.1 or WP_002010905.1 or WP_002088868.1 or IEW_RS21390) or IEW_RS23835

71. 3-hydroxyacyl-CoA dehydrogenase (2-Methylacetoacetyl-CoA), EC 1.1.1.35
   (2S,3S)-3-hydroxy-2-methylbutanoyl-CoA(4-) + NAD+ <=> 2-methylacetoacetyl-CoA(4-) + H+ + NADH  (cytosol)
   Genes: (IEW_RS23835 and (WP_002129774.1 or IEW_RS23835)) or (IEW_RS23835 or WP_002129774.1)

72. Fatty-Acid- Coenzyme A Ligase (Tetradecanoate), EC 6.2.1.3
   ATP + CoA + tetradecanoate (n-C14:0) => AMP + Diphosphate + Tetradecanoyl-CoA (n-C14:0CoA)  (cytosol)
   Genes: WP_002128516.1 or IEW_RS08625 or WP_002125527.1 or IEW_RS21400 or IEW_RS11855 or IEW_RS15675 or WP_002129308.1 or IEW_RS03735 or WP_002125836.1 or IEW_RS16635 or IEW_RS04760

73. C160 Fatty Acid Activation, EC 6.2.1.3
   ATP + CoA + Hexadecanoate (n-C16:0) => AMP + Palmitoyl-CoA (n-C16:0CoA) + Diphosphate  (cytosol)
   Genes: (IEW_RS08625 or WP_002125527.1 or IEW_RS21400 or IEW_RS11855 or WP_002128516.1 or IEW_RS04760 or IEW_RS15675 or WP_002129308.1 or IEW_RS03735 or WP_002125836.1 or IEW_RS16635) or IEW_RS11580

74. Fatty-Acid- Coenzyme A Ligase (Hexadecenoate)
   ATP + CoA + Hexadecenoate (n-C16:1) <=> AMP + Hexadecenoyl-CoA (n-C16:1CoA) + Diphosphate  (cytosol)
   Genes: WP_002128516.1 or WP_002125527.1 or IEW_RS08625 or IEW_RS21400 or IEW_RS11855 or IEW_RS03735 or WP_002129308.1 or IEW_RS15675 or IEW_RS16635 or WP_002125836.1 or IEW_RS04760

75. C180 Fatty Acid Activation, EC 6.2.1.3
   ATP + CoA + octadecanoate (n-C18:0) => AMP + Diphosphate + Stearoyl-CoA (n-C18:0CoA)  (cytosol)
   Genes: WP_002128516.1 or IEW_RS21400 or IEW_RS11855 or IEW_RS08625 or WP_002125527.1 or WP_002125836.1 or IEW_RS16635 or WP_002129308.1 or IEW_RS15675 or IEW_RS03735 or IEW_RS04760

76. C181 Fatty Acid Activation, EC 6.2.1.3
   ATP + CoA + octadecenoate (n-C18:1) => AMP + Octadecenoyl-CoA (n-C18:1CoA) + Diphosphate  (cytosol)
   Genes: IEW_RS16635 or WP_002125836.1 or IEW_RS03735 or IEW_RS15675 or WP_002129308.1 or IEW_RS04760 or WP_002128516.1 or IEW_RS21400 or IEW_RS11855 or WP_002125527.1 or IEW_RS08625

77. fatty-acid--CoA ligase (ANTEISO15), EC 6.2.1.3
   ATP + CoA + Fatty acid (Anteiso-C15:0) <=> fa4coa,Anteiso-C15:0 CoA Anteisopentadecanoyl-CoA + AMP + Diphosphate  (cytosol)
   Genes: IEW_RS03735 or IEW_RS15675 or WP_002129308.1 or IEW_RS16635 or WP_002125836.1 or IEW_RS04760 or WP_002128516.1 or WP_002125527.1 or IEW_RS08625 or IEW_RS21400 or IEW_RS11855

78. fatty-acid--CoA ligase (ANTEISO17), EC 6.2.1.3
   ATP + CoA + Fatty acid (Anteiso-C17:0) <=> fa12coa,Anteiso-C17:0 CoA Anteisoheptadecanoyl-CoA + AMP + Diphosphate  (cytosol)
   Genes: IEW_RS11855 or IEW_RS21400 or IEW_RS08625 or WP_002125527.1 or WP_002128516.1 or IEW_RS04760 or WP_002125836.1 or IEW_RS16635 or IEW_RS15675 or WP_002129308.1 or IEW_RS03735

79. fatty-acid--CoA ligase (ISO14), EC 6.2.1.3
   ATP + CoA + Fatty acid (Iso-C14:0) <=> AMP + fa1coa,Iso-C14:0 CoA Isotetradecanoyl-CoA + Diphosphate  (cytosol)
   Genes: IEW_RS04760 or IEW_RS16635 or WP_002125836.1 or IEW_RS03735 or WP_002129308.1 or IEW_RS15675 or IEW_RS21400 or IEW_RS11855 or WP_002125527.1 or IEW_RS08625 or WP_002128516.1

80. fatty-acid--CoA ligase (ISO15), EC 6.2.1.3
   ATP + CoA + Fatty acid (Iso-C15:0) <=> AMP + fa3coa,Iso-C15:0 CoA Isopentadecanoyl-CoA + Diphosphate  (cytosol)
   Genes: IEW_RS04760 or WP_002129308.1 or IEW_RS15675 or IEW_RS03735 or WP_002125836.1 or IEW_RS16635 or IEW_RS08625 or WP_002125527.1 or IEW_RS11855 or IEW_RS21400 or WP_002128516.1

81. fatty-acid--CoA ligase (ISO16), EC 6.2.1.3
   ATP + CoA + Fatty acid (iso-C16:0) <=> AMP + fa6coa,Iso-C16:0 CoA Isohexadecanoyl-CoA + Diphosphate  (cytosol)
   Genes: IEW_RS03735 or WP_002129308.1 or IEW_RS15675 or IEW_RS16635 or WP_002125836.1 or IEW_RS04760 or WP_002128516.1 or WP_002125527.1 or IEW_RS08625 or IEW_RS11855 or IEW_RS21400

82. fatty-acid--CoA ligase (ISO17), EC 6.2.1.3
   ATP + CoA + Fatty acid (Iso-C17:0) <=> AMP + fa11coa, Iso-C17:0 CoA Isoheptadecanoyl-CoA + Diphosphate  (cytosol)
   Genes: WP_002128516.1 or WP_002125527.1 or IEW_RS08625 or IEW_RS21400 or IEW_RS11855 or IEW_RS03735 or IEW_RS15675 or WP_002129308.1 or IEW_RS16635 or WP_002125836.1 or IEW_RS04760

83. 3-hydroxyacyl-CoA dehydrogenase (acetoacetyl-CoA), EC 1.1.1.35
   Acetoacetyl-CoA + H+ + NADH <=> (S)-3-hydroxybutanoyl-CoA(4-) + NAD+  (cytosol)
   Genes: (IEW_RS23835 and (WP_002129774.1 or IEW_RS23835)) or (WP_002129774.1 or IEW_RS23835)

84. 3-hydroxyacyl-CoA dehydrogenase (3-oxohexanoyl-CoA), EC 1.1.1.35
   3-Oxohexanoyl-CoA + H+ + NADH <=> (S)-3-Hydroxyhexanoyl-CoA + NAD+  (cytosol)
   Genes: ((IEW_RS23835 or WP_002129774.1) and IEW_RS23835) or (IEW_RS23835 or WP_002129774.1)

85. 3-hydroxyacyl-CoA dehydrogenase (3-oxooctanoyl-CoA), EC 1.1.1.35
   3-Oxooctanoyl-CoA + H+ + NADH <=> (S)-3-Hydroxyoctanoyl-CoA + NAD+  (cytosol)
   Genes: ((WP_002129774.1 or IEW_RS23835) and IEW_RS23835) or (IEW_RS23835 or WP_002129774.1)

86. 3-hydroxyacyl-CoA dehydratase (3-hydroxyoctanoyl-CoA), EC 4.2.1.17
   (S)-3-Hydroxyoctanoyl-CoA <=> H2O + trans-Oct-2-enoyl-CoA  (cytosol)
   Genes: WP_002088868.1 or IEW_RS21390 or WP_002010905.1 or WP_002015489.1 or WP_002012316.1 or WP_002129189.1

87. 3-hydroxyacyl-CoA dehydrogenase (3-oxodecanoyl-CoA), EC 1.1.1.35
   3-Oxodecanoyl-CoA + H+ + NADH <=> (S)-3-Hydroxydecanoyl-CoA + NAD+  (cytosol)
   Genes: ((IEW_RS23835 or WP_002129774.1) and IEW_RS23835) or (WP_002129774.1 or IEW_RS23835)

88. 3-hydroxyacyl-CoA dehydratase (3-hydroxydecanoyl-CoA), EC 4.2.1.17
   (S)-3-Hydroxydecanoyl-CoA <=> trans-Dec-2-enoyl-CoA + H2O  (cytosol)
   Genes: WP_002015489.1 or WP_002012316.1 or WP_002129189.1 or WP_002088868.1 or IEW_RS21390 or WP_002010905.1

89. 3-hydroxyacyl-CoA dehydrogenase (3-oxododecanoyl-CoA), EC 1.1.1.35
   3-Oxododecanoyl-CoA + H+ + NADH <=> (S)-3-Hydroxydodecanoyl-CoA + NAD+  (cytosol)
   Genes: ((WP_002129774.1 or IEW_RS23835) and IEW_RS23835) or (WP_002129774.1 or IEW_RS23835)

90. 3-hydroxyacyl-CoA dehydratase (3-hydroxydodecanoyl-CoA), EC 4.2.1.17
   (S)-3-Hydroxydodecanoyl-CoA <=> trans-Dodec-2-enoyl-CoA + H2O  (cytosol)
   Genes: WP_002129189.1 or WP_002012316.1 or WP_002015489.1 or WP_002088868.1 or IEW_RS21390 or WP_002010905.1

91. 3-hydroxyacyl-CoA dehydrogenase (3-oxotetradecanoyl-CoA), EC 1.1.1.35
   3-Oxotetradecanoyl-CoA + H+ + NADH <=> (S)-3-Hydroxytetradecanoyl-CoA + NAD+  (cytosol)
   Genes: (IEW_RS23835 and (WP_002129774.1 or IEW_RS23835)) or (IEW_RS23835 or WP_002129774.1)

92. 3-hydroxyacyl-CoA dehydratase (3-hydroxytetradecanoyl-CoA), EC 4.2.1.17
   (S)-3-Hydroxytetradecanoyl-CoA <=> H2O + trans-Tetradec-2-enoyl-CoA  (cytosol)
   Genes: WP_002015489.1 or WP_002012316.1 or WP_002129189.1 or WP_002010905.1 or IEW_RS21390 or WP_002088868.1

93. 3-hydroxyacyl-CoA dehydrogenase (3-oxohexadecanoyl-CoA), EC 1.1.1.35
   3-oxopalmitoyl-CoA(4-) + H+ + NADH <=> (S)-3-Hydroxyhexadecanoyl-CoA + NAD+  (cytosol)
   Genes: ((IEW_RS23835 or WP_002129774.1) and IEW_RS23835) or (WP_002129774.1 or IEW_RS23835)

94. 3-hydroxyacyl-CoA dehydratase (3-hydroxyhexadecanoyl-CoA), EC 4.2.1.17
   (S)-3-Hydroxyhexadecanoyl-CoA <=> H2O + trans-Hexadec-2-enoyl-CoA  (cytosol)
   Genes: IEW_RS21390 or WP_002088868.1 or WP_002010905.1 or WP_002015489.1 or WP_002129189.1 or WP_002012316.1

95. 3-hydroxyadipyl-CoA dehydrogenase (NADH), EC 1.1.1.35
   (3S)-3-Hydroxyadipyl-CoA + NAD+ => H+ + NADH + 3-Oxoadipyl-CoA  (cytosol)
   Genes: (IEW_RS23835 and (IEW_RS23835 or WP_002129774.1)) or (WP_002129774.1 or IEW_RS23835)

96. beta-ketoacyl-ACP synthase, EC 2.3.1.41
   Acetyl-ACP + H+ + Malonyl-[acyl-carrier protein] => acyl carrier protein + Acetoacetyl-ACP + CO2  (cytosol)
   Genes: (IEW_RS08635 or IEW_RS05100) and IEW_RS05105

97. 3-oxoacyl-[acyl-carrier-protein] reductase (n-C4:0), EC 1.1.1.100
   Acetoacetyl-ACP + H+ + NADPH <=> (3R)-3-Hydroxyacyl-[acyl-carrier protein] + NADP+  (cytosol)
   Genes: IEW_RS08790 or IEW_RS21875 or IEW_RS11775 or IEW_RS18970 or IEW_RS00470 or IEW_RS18135 or IEW_RS16355

98. 3-hydroxyacyl-[acyl-carrier-protein] dehydratase (n-C4:0), EC 4.2.1.59
   (3R)-3-Hydroxyacyl-[acyl-carrier protein] => But-2-enoyl-[acyl-carrier protein] + H2O  (cytosol)

99. enoyl-[acyl-carrier-protein] reductase (NADH) (n-C4:0), EC 1.3.1.9
   But-2-enoyl-[acyl-carrier protein] + H+ + NADH => Butyryl-ACP (n-C4:0ACP) + NAD+  (cytosol)
   Genes: IEW_RS05320

100. 3-oxoacyl-[acyl-carrier-protein] synthase (n-C6:0), EC 2.3.1.41
   Butyryl-ACP (n-C4:0ACP) + H+ + Malonyl-[acyl-carrier protein] => 3-Oxohexanoyl-[acyl-carrier protein] + acyl carrier protein + CO2  (cytosol)
   Genes: IEW_RS05105 and (IEW_RS05100 or IEW_RS08635)

101. 3-oxoacyl-[acyl-carrier-protein] reductase (n-C6:0), EC 1.1.1.100
   3-Oxohexanoyl-[acyl-carrier protein] + H+ + NADPH <=> (R)-3-Hydroxyhexanoyl-[acyl-carrier protein] + NADP+  (cytosol)
   Genes: IEW_RS18135 or IEW_RS16355 or IEW_RS18970 or IEW_RS00470 or IEW_RS08790 or IEW_RS11775 or IEW_RS21875

102. 3-hydroxyacyl-[acyl-carrier-protein] dehydratase (n-C6:0), EC 4.2.1.59
   (R)-3-Hydroxyhexanoyl-[acyl-carrier protein] => H2O + trans-Hex-2-enoyl-[acyl-carrier protein]  (cytosol)

103. enoyl-[acyl-carrier-protein] reductase (NADH) (n-C6:0), EC 1.3.1.9
   H+ + NADH + trans-Hex-2-enoyl-[acyl-carrier protein] => Hexanoyl-ACP (n-C6:0ACP) + NAD+  (cytosol)
   Genes: IEW_RS05320

104. 3-oxoacyl-[acyl-carrier-protein] synthase (n-C8:0), EC 2.3.1.41
   H+ + Hexanoyl-ACP (n-C6:0ACP) + Malonyl-[acyl-carrier protein] => 3-Oxooctanoyl-[acyl-carrier protein] + acyl carrier protein + CO2  (cytosol)
   Genes: (IEW_RS05100 or IEW_RS08635) and IEW_RS05105

105. 3-oxoacyl-[acyl-carrier-protein] reductase (n-C8:0), EC 1.1.1.100
   3-Oxooctanoyl-[acyl-carrier protein] + H+ + NADPH <=> (R)-3-Hydroxyoctanoyl-[acyl-carrier protein] + NADP+  (cytosol)
   Genes: IEW_RS16355 or IEW_RS18135 or IEW_RS08790 or IEW_RS11775 or IEW_RS21875 or IEW_RS18970 or IEW_RS00470

106. 3-hydroxyacyl-[acyl-carrier-protein] dehydratase (n-C8:0), EC 4.2.1.59
   (R)-3-Hydroxyoctanoyl-[acyl-carrier protein] => H2O + trans-Oct-2-enoyl-[acyl-carrier protein]  (cytosol)

107. enoyl-[acyl-carrier-protein] reductase (NADH) (n-C8:0), EC 1.3.1.9
   H+ + NADH + trans-Oct-2-enoyl-[acyl-carrier protein] => NAD+ + Octanoyl-ACP (n-C8:0ACP)  (cytosol)
   Genes: IEW_RS05320

108. 3-oxoacyl-[acyl-carrier-protein] synthase (n-C10:0), EC 2.3.1.41
   H+ + Malonyl-[acyl-carrier protein] + Octanoyl-ACP (n-C8:0ACP) => 3-Oxodecanoyl-[acyl-carrier protein] + acyl carrier protein + CO2  (cytosol)
   Genes: (IEW_RS05100 or IEW_RS08635) and IEW_RS05105

109. 3-oxoacyl-[acyl-carrier-protein] reductase (n-C10:0), EC 1.1.1.100
   3-Oxodecanoyl-[acyl-carrier protein] + H+ + NADPH <=> (R)-3-Hydroxydecanoyl-[acyl-carrier protein] + NADP+  (cytosol)
   Genes: IEW_RS18135 or IEW_RS16355 or IEW_RS18970 or IEW_RS00470 or IEW_RS08790 or IEW_RS11775 or IEW_RS21875

110. 3-hydroxyacyl-[acyl-carrier-protein] dehydratase (n-C10:0), EC 4.2.1.59
   (R)-3-Hydroxydecanoyl-[acyl-carrier protein] => H2O + trans-Dec-2-enoyl-[acyl-carrier protein]  (cytosol)

111. enoyl-[acyl-carrier-protein] reductase (NADH) (n-C10:0), EC 1.3.1.9
   H+ + NADH + trans-Dec-2-enoyl-[acyl-carrier protein] => Decanoyl-ACP (n-C10:0ACP) + NAD+  (cytosol)
   Genes: IEW_RS05320

112. 3-oxoacyl-[acyl-carrier-protein] synthase (n-C12:0), EC 2.3.1.41
   Decanoyl-ACP (n-C10:0ACP) + H+ + Malonyl-[acyl-carrier protein] => 3-Oxododecanoyl-[acyl-carrier protein] + acyl carrier protein + CO2  (cytosol)
   Genes: IEW_RS05105 and (IEW_RS08635 or IEW_RS05100)

113. 3-oxoacyl-[acyl-carrier-protein] reductase (n-C12:0), EC 1.1.1.100
   3-Oxododecanoyl-[acyl-carrier protein] + H+ + NADPH <=> (R)-3-Hydroxydodecanoyl-[acyl-carrier protein] + NADP+  (cytosol)
   Genes: IEW_RS21875 or IEW_RS11775 or IEW_RS08790 or IEW_RS00470 or IEW_RS18970 or IEW_RS16355 or IEW_RS18135

114. 3-hydroxyacyl-[acyl-carrier-protein] dehydratase (n-C12:0), EC 4.2.1.59
   (R)-3-Hydroxydodecanoyl-[acyl-carrier protein] => H2O + trans-Dodec-2-enoyl-[acyl-carrier protein]  (cytosol)

115. enoyl-[acyl-carrier-protein] reductase (NADH) (n-C12:0), EC 1.3.1.9
   H+ + NADH + trans-Dodec-2-enoyl-[acyl-carrier protein] => Dodecanoyl-ACP (n-C12:0ACP) + NAD+  (cytosol)
   Genes: IEW_RS05320

116. 3-oxoacyl-[acyl-carrier-protein] synthase (n-C14:0), EC 2.3.1.41
   Dodecanoyl-ACP (n-C12:0ACP) + H+ + Malonyl-[acyl-carrier protein] => 3-Oxotetradecanoyl-[acyl-carrier protein] + acyl carrier protein + CO2  (cytosol)
   Genes: (IEW_RS08635 or IEW_RS05100) and IEW_RS05105

117. 3-oxoacyl-[acyl-carrier-protein] reductase (n-C14:0), EC 1.1.1.100
   3-Oxotetradecanoyl-[acyl-carrier protein] + H+ + NADPH <=> (R)-3-Hydroxytetradecanoyl-[acyl-carrier protein] + NADP+  (cytosol)
   Genes: IEW_RS18135 or IEW_RS16355 or IEW_RS00470 or IEW_RS18970 or IEW_RS21875 or IEW_RS11775 or IEW_RS08790

118. 3-hydroxyacyl-[acyl-carrier-protein] dehydratase (n-C14:0), EC 4.2.1.59
   (R)-3-Hydroxytetradecanoyl-[acyl-carrier protein] => H2O + trans-Tetradec-2-enoyl-[acyl-carrier protein]  (cytosol)

119. enoyl-[acyl-carrier-protein] reductase (NADH) (n-C14:0), EC 1.3.1.9
   H+ + NADH + trans-Tetradec-2-enoyl-[acyl-carrier protein] => Myristoyl-ACP (n-C14:0ACP) + NAD+  (cytosol)
   Genes: IEW_RS05320

120. 3-oxoacyl-[acyl-carrier-protein] synthase (n-C16:0), EC 2.3.1.41
   H+ + Malonyl-[acyl-carrier protein] + Myristoyl-ACP (n-C14:0ACP) => 3-Oxohexadecanoyl-[acyl-carrier protein] + acyl carrier protein + CO2  (cytosol)
   Genes: IEW_RS05105 and (IEW_RS08635 or IEW_RS05100)

121. 3-oxoacyl-[acyl-carrier-protein] reductase (n-C16:0), EC 1.1.1.100
   3-Oxohexadecanoyl-[acyl-carrier protein] + H+ + NADPH <=> R-3-hydroxypalmitoyl-[acyl-carrier protein] + NADP+  (cytosol)
   Genes: IEW_RS18135 or IEW_RS16355 or IEW_RS00470 or IEW_RS18970 or IEW_RS21875 or IEW_RS11775 or IEW_RS08790

122. 3-hydroxyacyl-[acyl-carrier-protein] dehydratase (n-C16:0), EC 4.2.1.59
   R-3-hydroxypalmitoyl-[acyl-carrier protein] => H2O + trans-Hexadec-2-enoyl-[acyl-carrier protein]  (cytosol)

123. enoyl-[acyl-carrier-protein] reductase (NADH) (n-C16:0), EC 1.3.1.9
   H+ + NADH + trans-Hexadec-2-enoyl-[acyl-carrier protein] => NAD+ + Palmitoyl-ACP (n-C16:0ACP)  (cytosol)
   Genes: IEW_RS05320

124. 3-oxoacyl-[acyl-carrier-protein] synthase (n-C18:0), EC 2.3.1.41
   H+ + Malonyl-[acyl-carrier protein] + Palmitoyl-ACP (n-C16:0ACP) => 3-Oxooctadecanoyl-[acyl-carrier protein] + acyl carrier protein + CO2  (cytosol)
   Genes: (IEW_RS05100 or IEW_RS08635) and IEW_RS05105

125. 3-oxoacyl-[acyl-carrier-protein] reductase (n-C18:0), EC 1.1.1.100
   3-Oxooctadecanoyl-[acyl-carrier protein] + H+ + NADPH <=> (R)-3-Hydroxyoctadecanoyl-[acyl-carrier protein] + NADP+  (cytosol)
   Genes: IEW_RS18970 or IEW_RS00470 or IEW_RS08790 or IEW_RS21875 or IEW_RS11775 or IEW_RS16355 or IEW_RS18135

126. 3-hydroxyacyl-[acyl-carrier-protein] dehydratase (n-C18:0), EC 4.2.1.59
   (R)-3-Hydroxyoctadecanoyl-[acyl-carrier protein] => H2O + trans-octadec-2-enoyl-[acyl-carrier protein]  (cytosol)

127. enoyl-[acyl-carrier-protein] reductase (NADH) (n-C18:0), EC 1.3.1.9
   H+ + NADH + trans-octadec-2-enoyl-[acyl-carrier protein] => NAD+ + Octadecanoyl-ACP (n-C18:0ACP)  (cytosol)
   Genes: IEW_RS05320